One subsystem of The Consensus Genome-Scale Metabolic Model of Yeast (sys-bio/temp-biomodels), a genome-scale metabolic model of Saccharomyces cerevisiae S288C: 11 reactions and 11 genes.
The model file names no subsystems; reactions are grouped by the subsystem or pathway that their identifiers have in BiGG, VMH, KEGG or MetaCyc, so a group may be only a fragment of its pathway.

reaction | equation | compartment | EC | gene rule | PMID
2-dehydropantoate 2-reductase | 2-dehydropantoate + H+ + NADPH → (R)-pantoate + NADP(+) | cytoplasm | 1.1.1.169 | PAN5 | -
3-methyl-2-oxobutanoate hydroxymethyltransferase | 3-methyl-2-oxobutanoate + 5,10-methylenetetrahydrofolate + H2O → 2-dehydropantoate + THF | mitochondrion | 2.1.2.11 | ECM31 | -
acetolactate synthase | H+ + 2 pyruvate → 2-acetyllactic acid + carbon dioxide | mitochondrion | 2.2.1.6 | (ILV6 and ILV2) or ILV2 | -
pantothenate kinase | (R)-pantothenate + ATP → (R)-4'-phosphopantothenic acid + ADP + H+ | cytoplasm | 2.7.1.33 | CAB1 | -
phosphopantothenate-cysteine ligase | (R)-4'-phosphopantothenic acid + CTP + L-cysteine → CMP + diphosphate + H+ + N-[(R)-4-phosphonopantothenoyl]-L-cysteine | cytoplasm | 6.3.2.5 | CAB2 | -
phosphopantothenoylcysteine decarboxylase | H+ + N-[(R)-4-phosphonopantothenoyl]-L-cysteine → carbon dioxide + pantetheine 4'-phosphate | cytoplasm | 4.1.1.36 | CAB3 and SIS2 and VHS3 | -
pantetheine-phosphate adenylyltransferase | ATP + H+ + pantetheine 4'-phosphate → 3'-dephospho-CoA + diphosphate | cytoplasm | 2.7.7.3 | CAB4 | -
dephospho-CoA kinase | 3'-dephospho-CoA + ATP → ADP + coenzyme A + H+ | cytoplasm | - | - | -
panthetheine-phosphate adenylyltransferase | ATP + H+ + pantetheine 4'-phosphate → 3'-dephospho-CoA + diphosphate | mitochondrion | - | - | -
dephospho-CoA kinase | 3'-dephospho-CoA + ATP → ADP + coenzyme A + H+ | mitochondrion | 2.7.1.24 | CAB5 | -
Dihydroxy-acid dehydratase, mitochondrial | 3-methyl-2-oxobutanoate + H2O → 2,3-dihydroxy-3-methylbutanoate | cytoplasm | - | - | -

Subsystem: Pantothenate and CoA biosynthesis